# Cardiolipin Biosynthesis CL(i-12:0/18:0/18:0/i-18:0) (SMP0320244)

Organism: Mus musculus
Category: Metabolite Pathway / Metabolic

## Summary
Cardiolipin (CL) is an important component of the inner mitochondrial membrane where it constitutes about 20% of the total lipid composition. It is essential for the optimal function of numerous enzymes that are involved in mitochondrial energy metabolism (Wikipedia). Cardiolipin biosynthesis occurs mainly in the mitochondria, but there also exists an alternative synthesis route for CDP-diacylglycerol that takes place in the endoplasmic reticulum. This second route may supplement this pathway. All membrane-localized enzymes are coloured dark green in the image. First, dihydroxyacetone phosphate (or glycerone phosphate) from glycolysis is used by the cytosolic enzyme glycerol-3-phosphate dehydrogenase [NAD(+)] to synthesize sn-glycerol 3-phosphate. Second, the mitochondrial outer membrane enzyme glycerol-3-phosphate acyltransferase esterifies an acyl-group to the sn-1 position of sn-glycerol 3-phosphate to form 1-acyl-sn-glycerol 3-phosphate (lysophosphatidic acid or LPA). Third, the enzyme 1-acyl-sn-glycerol-3-phosphate acyltransferase converts LPA into phosphatidic acid (PA or 1,2-diacyl-sn-glycerol 3-phosphate) by esterifying an acyl-group to the sn-2 position of the glycerol backbone. PA is then transferred to the inner mitochondrial membrane to continue cardiolipin synthesis. Fourth, magnesium-dependent phosphatidate cytidylyltransferase catalyzes the conversion of PA into CDP-diacylglycerol. Fifth, CDP-diacylglycerol--glycerol-3-phosphate 3-phosphatidyltransferase synthesizes phosphatidylglycerophosphate (PGP). Sixth, phosphatidylglycerophosphatase and protein-tyrosine phosphatase dephosphorylates PGP to form phosphatidylglycerol (PG). Last, cardiolipin synthase catalyzes the synthesis of cardiolipin by transferring a phosphatidyl group from a second CDP-diacylglycerol to PG. It requires a divalent metal cation cofactor.

## Reactions among these elements
1. Dihydroxyacetone phosphate + NADH => Glycerol 3-phosphate + NAD; catalyst: Glycerol-3-phosphate dehydrogenase [NAD(+)], cytoplasmic (Gpd1)
2. Isododecanoyl-CoA + Glycerol 3-phosphate => Coenzyme A + LysoPA(i-12:0/0:0); catalyst: Glycerol-3-phosphate acyltransferase

## Proteins
Glycerol-3-phosphate dehydrogenase [NAD(+)], cytoplasmic (Gpd1, P13707); Glycerol-3-phosphate dehydrogenase [NAD(+)], cytoplasmic (Gpd1, Q5DTS5); 1-Acyl-sn-glycerol-3-phosphate acyltransferase epsilon (Agpat5, Q9D1E8); 1-acyl-sn-glycerol-3-phosphate acyltransferase epsilon (Agpat5, Q8CGN6); Phosphatidate cytidylyltransferase 2 (Cds2, Q99L43); Phosphatidate cytidylyltransferase 2 (Cds2, Q6NSU1); CDP-diacylglycerol--glycerol-3-phosphate 3-phosphatidyltransferase, mitochondrial (Pgs1, Q8BHF7); CDP-diacylglycerol--glycerol-3-phosphate 3-phosphatidyltransferase, mitochondrial (Pgs1, Q8R4R7); Phosphatidylglycerophosphatase and protein-tyrosine phosphatase 1 (Ptpmt1, Q66GT5); Phosphatidylglycerophosphatase and protein-tyrosine phosphatase 1 (Ptpmt1, Q9D622); Glycerol-3-phosphate acyltransferase; Cardiolipin synthase

## Genes in the diagram
Gpam, Crls1

## Metabolites
Coenzyme A; Cytidine monophosphate; Cytidine triphosphate; Dihydroxyacetone phosphate; Glycerol 3-phosphate; Hydrogen Ion; Isododecanoyl-CoA; LysoPA(i-12:0/0:0); NAD; NADH; PG(16:0/16:0); Phosphate; Pyrophosphate; Stearoyl-CoA; Water

## References
PMID 3027100, PMID 3755721, PMID 3015943, PMID 1721057, PMID 16682971, PMID 16141072